A KEGG organism pathway
Organism: Cheilinus undulatus (humphead wrasse) (Eukaryotes > Animals > Fishes > other Teleostei) (part 5 of 13)
The steps and any description are KEGG's general ones. This genome's genes are matched to them by orthology.

[Reaction sequence 75]
2. [Glycine cleavage system H]-N6-octanoyl-L-lysine <=> Dihydrolipoylprotein. [Glycine cleavage system H]-N6-octanoyl-L-lysine + [Fe-S] cluster scaffold protein carrying a [4Fe-4S]2+ cluster + 2 S-Adenosyl-L-methionine + 2 Reduced [2Fe-2S] ferredoxin + 8 H+ <=> Dihydrolipoylprotein + [Fe-S] cluster scaffold protein + 2 Hydrogen sulfide + 4 Fe2+ + 2 L-Methionine + 2 5'-Deoxyadenosine + 2 Oxidized [2Fe-2S] ferredoxin (R12424, EC 2.8.1.8). Catalysed by lipoyl synthase: lias (121508417).
3. Dihydrolipoylprotein <=> Enzyme N6-(dihydrolipoyl)lysine. Dihydrolipoylprotein + Lipoyl-carrier protein E2 <=> Glycine cleavage system H + Enzyme N6-(dihydrolipoyl)lysine (R12432, EC 2.3.1.204). Catalysed by lipoyltransferase 1: lipt1 (121506347).

[Reaction sequence 76]
1. Betaine <=> N,N-Dimethylglycine. Betaine + L-Homocysteine <=> N,N-Dimethylglycine + L-Methionine (R02821, EC 2.1.1.5). Catalysed by betaine-homocysteine S-methyltransferase: 121509995, 121510073, 121510074, 121510092, bhmt (121525687).
2. N,N-Dimethylglycine <=> Sarcosine. N,N-Dimethylglycine + Tetrahydrofolate + Electron-transferring flavoprotein <=> Sarcosine + 5,10-Methylenetetrahydrofolate + Reduced electron-transferring flavoprotein (R01565, EC 1.5.8.4). Catalysed by dimethylglycine dehydrogenase: dmgdh (121525709).
3. Sarcosine <=> Glycine. Sarcosine + Tetrahydrofolate + Electron-transferring flavoprotein <=> Glycine + 5,10-Methylenetetrahydrofolate + Reduced electron-transferring flavoprotein (R00611, EC 1.5.8.3). Catalysed by sarcosine dehydrogenase: sardh (121525654).

[Reaction sequence 77]
1. D-Mannose <=> D-Mannose 6-phosphate. ATP + D-Mannose <=> ADP + D-Mannose 6-phosphate (R01326, EC 2.7.1.1). Catalysed by hexokinase: 121508726, hk2, hk1, 121514537, 121519340.
2. D-Mannose 6-phosphate <=> D-Mannose 1-phosphate (R01818, EC 5.4.2.8). Catalysed by phosphomannomutase: pmm1 (121503577), pmm2 (121508909).
3. D-Mannose 1-phosphate <=> GDP-mannose. GTP + D-Mannose 1-phosphate <=> Diphosphate + GDP-mannose (R00885, EC 2.7.7.13). Catalysed by mannose-1-phosphate guanylyltransferase: gmppb (121507270), 121523006.

[Reaction sequence 78 (genes listed for only part of it)]
1. Putrescine <=> N-Acetylputrescine. Reaction R01156. No gene is listed for this step.
2. N-Acetylputrescine <=> N4-Acetylaminobutanal. N-Acetylputrescine + H2O + Oxygen <=> N4-Acetylaminobutanal + Ammonia + Hydrogen peroxide (R04025, EC 1.4.3.4). Catalysed by monoamine oxidase: maoa (121522402), si:ch211-127i16.2 (121525318).
3. N4-Acetylaminobutanal <=> 4-Acetamidobutanoate. N4-Acetylaminobutanal + NAD+ + H2O <=> 4-Acetamidobutanoate + NADH + H+ (R05050, EC 1.2.1.3). Catalysed by aldehyde dehydrogenase (NAD+): aldh16a1 (121503448), 121513596, 121518780, 121518974, 121522990, 121527347; aldehyde dehydrogenase family 9 member A1: aldh9a1a.1 (121512793), aldh9a1b (121520033); aldehyde dehydrogenase family 7 member A1: aldh7a1.
4. 4-Acetamidobutanoate <=> 4-Aminobutanoate. Reaction R01987. No gene is listed for this step.

[Reaction sequence 79]
1. N-Acylsphingosine <=> Glucosylceramide. UDP-glucose + N-Acylsphingosine <=> UDP + Glucosylceramide (R01497, EC 2.4.1.80). Catalysed by ceramide glucosyltransferase: ugcg (121524948).
2. Glucosylceramide <=> Lactosylceramide. Glucosylceramide + UDP-alpha-D-galactose <=> Lactosylceramide + UDP (R03354, EC 2.4.1.274). Catalysed by beta-1,4-galactosyltransferase 6: b4galt6 (121511953); beta-1,4-galactosyltransferase 5: b4galt5 (121517477).

[Reaction sequence 80]
1. L-Glutamate <=> gamma-L-Glutamyl-L-cysteine. ATP + L-Glutamate + L-Cysteine <=> ADP + Orthophosphate + gamma-L-Glutamyl-L-cysteine (R00894, EC 6.3.2.2). Catalysed by glutamate---cysteine ligase catalytic subunit: gclc (121511020); glutamate---cysteine ligase regulatory subunit: gclm (121512624).
2. gamma-L-Glutamyl-L-cysteine <=> Glutathione. ATP + gamma-L-Glutamyl-L-cysteine + Glycine <=> ADP + Orthophosphate + Glutathione (R00497, EC 6.3.2.3). Catalysed by glutathione synthase: gss (121517974).

[Reaction sequence 81]
1. 7-Dehydrocholesterol <=> Vitamin D3. 7-Dehydrocholesterol + hn <=> Vitamin D3 (R03311). Non-enzymatic.
2. Vitamin D3 <=> Calcidiol. Calcidiol + [Oxidized NADPH---hemoprotein reductase] + H2O <=> Vitamin D3 + [Reduced NADPH---hemoprotein reductase] + Oxygen (R03611, EC 1.14.14.24). Catalysed by vitamin D 25-hydroxylase: cyp2r1 (121510343).
3. Calcidiol <=> Calcitriol. Calcidiol + 2 Reduced adrenal ferredoxin + 2 H+ + Oxygen <=> Calcitriol + Oxidized adrenal ferredoxin + H2O (R03610, EC 1.14.15.18). Catalysed by calcidiol 1-monooxygenase (25-hydroxyvitamin D3 1alpha-hydroxylase): cyp27b1 (121528681).

[Reaction sequence 82]
1. Sphingosine <=> Sphingosine 1-phosphate. Sphingosine + ATP <=> Sphingosine 1-phosphate + ADP (R01926, EC 2.7.1.91). Catalysed by sphingosine kinase: 121503886, 121508668, sphk2 (121514234).
2. Sphingosine 1-phosphate <=> Ethanolamine phosphate. Sphingosine 1-phosphate <=> Ethanolamine phosphate + Hexadecenal (R06516, EC 4.1.2.27). Catalysed by sphinganine-1-phosphate aldolase: sgpl1 (121510935).

[Reaction sequence 83]
1. Lactosylceramide <=> Lc3Cer. UDP-N-acetyl-D-glucosamine + Lactosylceramide <=> UDP + Lc3Cer (R05971, EC 2.4.1.206). Catalysed by beta-1,3-N-acetylglucosaminyltransferase 5: b3gnt5a (121512670), 121519697.
2. Lc3Cer <=> Lc4Cer. UDP-D-galactose + Lc3Cer <=> UDP + Lc4Cer (R06006, EC 2.4.1.86). Catalysed by beta-1,3-galactosyltransferase 1: b3galt1a (121506044), b3galt1b (121523023); beta-1,3-galactosyltransferase 2: 121507787, 121508626, 121508763, b3galt8 (121509448), b3galt2 (121512652), 121513012, 121516729, 121519894, 121520223, 121520224, 121520225, 121520229.

[Reaction sequence 84]
1. Starch <=> D-Glucose 1-phosphate. Starch + Orthophosphate <=> Amylose + D-Glucose 1-phosphate (R02111, EC 2.4.1.1). Catalysed by glycogen phosphorylase: 121504549, pygb (121510807), pygma (121518319), pygl (121526604); glycogen debranching enzyme: agla (121520008).
2. D-Glucose 1-phosphate <=> D-Glucose 6-phosphate (R08639, EC 5.4.2.2). Catalysed by phosphoglucomutase: pgm1, 121520382.

[Reaction sequence 85]
1. GDP-mannose <=> GDP-4-dehydro-6-deoxy-D-mannose. GDP-mannose <=> GDP-4-dehydro-6-deoxy-D-mannose + H2O (R00888, EC 4.2.1.47). Catalysed by GDPmannose 4,6-dehydratase: gmds (121512352).
2. GDP-4-dehydro-6-deoxy-D-mannose <=> GDP-L-fucose. GDP-L-fucose + NADP+ <=> GDP-4-dehydro-6-deoxy-D-mannose + NADPH + H+ (R05692, EC 1.1.1.271). Catalysed by GDP-L-fucose synthase: 121503384, 121503522, 121504012, 121511814.

[Reaction sequence 86]
1. L-Fucose <=> L-Fucose 1-phosphate. ATP + L-Fucose <=> ADP + L-Fucose 1-phosphate (R03161, EC 2.7.1.52). Catalysed by fucokinase: 121515235.
2. L-Fucose 1-phosphate <=> GDP-L-fucose. GTP + L-Fucose 1-phosphate <=> Diphosphate + GDP-L-fucose (R01951, EC 2.7.7.30). Catalysed by fucose-1-phosphate guanylyltransferase: fpgt (121512296).

[Reaction sequence 87 (genes listed for only part of it)]
1. Cholesterol <=> 7alpha-Hydroxycholesterol. Cholesterol + Oxygen + [Reduced NADPH---hemoprotein reductase] <=> 7alpha-Hydroxycholesterol + [Oxidized NADPH---hemoprotein reductase] + H2O (R01463, EC 1.14.14.23). Catalysed by cholesterol 7alpha-monooxygenase: cyp7a1 (121520430).
2. 7alpha-Hydroxycholesterol <=> 7alpha-Hydroxycholest-4-en-3-one. 7alpha-Hydroxycholesterol + NAD+ <=> 7alpha-Hydroxycholest-4-en-3-one + NADH + H+ (R04263, EC 1.1.1.181). Catalysed by cholest-5-ene-3beta,7alpha-diol 3beta-dehydrogenase: hsd3b7 (121503546).
3. 7alpha-Hydroxycholest-4-en-3-one <=> 4-Cholesten-7alpha,12alpha-diol-3-one. 7alpha-Hydroxycholest-4-en-3-one + [Reduced NADPH---hemoprotein reductase] + Oxygen <=> 4-Cholesten-7alpha,12alpha-diol-3-one + [Oxidized NADPH---hemoprotein reductase] + H2O (R04826, EC 1.14.14.139). Catalysed by sterol 12-alpha-hydroxylase: 121519631.
4. 4-Cholesten-7alpha,12alpha-diol-3-one <=> 7alpha,12alpha-Dihydroxy-5beta-cholestan-3-one. 7alpha,12alpha-Dihydroxy-5beta-cholestan-3-one + NADP+ <=> 4-Cholesten-7alpha,12alpha-diol-3-one + NADPH + H+ (R04823, EC 1.3.1.3). Catalysed by 3-oxo-5-beta-steroid 4-dehydrogenase: 121505584, 121514445.
5. 7alpha,12alpha-Dihydroxy-5beta-cholestan-3-one <=> 3alpha,7alpha,12alpha-Trihydroxy-5beta-cholestane. Reaction R04824 or R04825. No gene is listed for this step.
6. 3alpha,7alpha,12alpha-Trihydroxy-5beta-cholestane <=> 3alpha,7alpha,12alpha,26-Tetrahydroxy-5beta-cholestane. 3alpha,7alpha,12alpha-Trihydroxy-5beta-cholestane + Oxygen + 2 H+ + 2 Reduced adrenal ferredoxin <=> 3alpha,7alpha,12alpha,26-Tetrahydroxy-5beta-cholestane + H2O + 2 Oxidized adrenal ferredoxin (R04807, EC 1.14.15.15). Catalysed by cholestanetriol 26-monooxygenase: si:ch211-113j14.1 (121506513), 121522777, si:dkey-91i10.3 (121522982).
7. 3alpha,7alpha,12alpha,26-Tetrahydroxy-5beta-cholestane <=> 3alpha,7alpha,12alpha-Trihydroxy-5beta-cholestan-26-al (R08759, EC 1.14.15.15). Catalysed by cholestanetriol 26-monooxygenase: si:ch211-113j14.1, 121522777, si:dkey-91i10.3.
8. 3alpha,7alpha,12alpha-Trihydroxy-5beta-cholestan-26-al <=> 3alpha,7alpha,12alpha-Trihydroxy-5beta-cholestanoate. 3alpha,7alpha,12alpha-Trihydroxy-5beta-cholestan-26-al + Oxygen + 2 H+ + 2 Reduced adrenal ferredoxin <=> 3alpha,7alpha,12alpha-Trihydroxy-5beta-cholestanoate + H2O + 2 Oxidized adrenal ferredoxin (R08761, EC 1.14.15.15). Catalysed by cholestanetriol 26-monooxygenase: si:ch211-113j14.1, 121522777, si:dkey-91i10.3.
9. 3alpha,7alpha,12alpha-Trihydroxy-5beta-cholestanoate <=> (25R)-3alpha,7alpha,12alpha-Trihydroxy-5beta-cholestan-26-oyl-CoA. Reaction R08733. No gene is listed for this step.
10. (25R)-3alpha,7alpha,12alpha-Trihydroxy-5beta-cholestan-26-oyl-CoA <=> (25S)-3alpha,7alpha,12alpha-Trihydroxy-5beta-cholestan-26-oyl-CoA (R08734, EC 5.1.99.4). Catalysed by alpha-methylacyl-CoA racemase: amacr (121524642).
11. (25S)-3alpha,7alpha,12alpha-Trihydroxy-5beta-cholestan-26-oyl-CoA <=> (24E)-3alpha,7alpha,12alpha-Trihydroxy-5beta-cholest-24-enoyl-CoA. Reaction R08735. No gene is listed for this step.
12. (24E)-3alpha,7alpha,12alpha-Trihydroxy-5beta-cholest-24-enoyl-CoA <=> (24R,25R)-3alpha,7alpha,12alpha,24-Tetrahydroxy-5beta-cholestanoyl-CoA. (24R,25R)-3alpha,7alpha,12alpha,24-Tetrahydroxy-5beta-cholestanoyl-CoA <=> (24E)-3alpha,7alpha,12alpha-Trihydroxy-5beta-cholest-24-enoyl-CoA + H2O (R04813, EC 4.2.1.107). Catalysed by (3R)-3-hydroxyacyl-CoA dehydrogenase / 3a,7a,12a-trihydroxy-5b-cholest-24-enoyl-CoA hydratase / enoyl-CoA hydratase 2: hsd17b4.
13. (24R,25R)-3alpha,7alpha,12alpha,24-Tetrahydroxy-5beta-cholestanoyl-CoA <=> 3alpha,7alpha,12alpha-Trihydroxy-5beta-24-oxocholestanoyl-CoA. (24R,25R)-3alpha,7alpha,12alpha,24-Tetrahydroxy-5beta-cholestanoyl-CoA + NAD+ <=> 3alpha,7alpha,12alpha-Trihydroxy-5beta-24-oxocholestanoyl-CoA + NADH + H+ (R04812, EC 1.1.1.-). Catalysed by (3R)-3-hydroxyacyl-CoA dehydrogenase / 3a,7a,12a-trihydroxy-5b-cholest-24-enoyl-CoA hydratase / enoyl-CoA hydratase 2: hsd17b4.
14. 3alpha,7alpha,12alpha-Trihydroxy-5beta-24-oxocholestanoyl-CoA <=> Choloyl-CoA. Propanoyl-CoA + Choloyl-CoA <=> CoA + 3alpha,7alpha,12alpha-Trihydroxy-5beta-24-oxocholestanoyl-CoA (R03719, EC 2.3.1.176). Catalysed by sterol carrier protein 2: scp2a.
15. Choloyl-CoA <=> Cholic acid. Choloyl-CoA + H2O <=> Cholic acid + CoA (R07296, EC 3.1.2.27). Catalysed by bile acid-CoA:amino acid N-acyltransferase: 121506802; acyl-CoA thioesterase 8: acot8 (121507009).
16. From the product of step 2: 7alpha-Hydroxycholest-4-en-3-one <=> 7alpha-Hydroxy-5beta-cholestan-3-one. 7alpha-Hydroxy-5beta-cholestan-3-one + NADP+ <=> 7alpha-Hydroxycholest-4-en-3-one + NADPH + H+ (R04817, EC 1.3.1.3). Catalysed by 3-oxo-5-beta-steroid 4-dehydrogenase: 121505584, 121514445.
17. 7alpha-Hydroxy-5beta-cholestan-3-one <=> 3alpha,7alpha-Dihydroxy-5beta-cholestane. Reaction R04818 or R04819. No gene is listed for this step.
18. 3alpha,7alpha-Dihydroxy-5beta-cholestane <=> 3alpha,7alpha,26-Trihydroxy-5beta-cholestane. 3alpha,7alpha-Dihydroxy-5beta-cholestane + Oxygen + 2 H+ + 2 Reduced adrenal ferredoxin <=> 3alpha,7alpha,26-Trihydroxy-5beta-cholestane + H2O + 2 Oxidized adrenal ferredoxin (R04806, EC 1.14.15.15). Catalysed by cholestanetriol 26-monooxygenase: si:ch211-113j14.1, 121522777, si:dkey-91i10.3.
19. 3alpha,7alpha,26-Trihydroxy-5beta-cholestane <=> 3alpha,7alpha-Dihydroxy-5beta-cholestan-26-al (R08758, EC 1.14.15.15). Catalysed by cholestanetriol 26-monooxygenase: si:ch211-113j14.1, 121522777, si:dkey-91i10.3.
20. 3alpha,7alpha-Dihydroxy-5beta-cholestan-26-al <=> 3alpha,7alpha-Dihydroxy-5beta-cholestanate. 3alpha,7alpha-Dihydroxy-5beta-cholestan-26-al + Oxygen + 2 H+ + 2 Reduced adrenal ferredoxin <=> 3alpha,7alpha-Dihydroxy-5beta-cholestanate + H2O + 2 Oxidized adrenal ferredoxin (R08760, EC 1.14.15.15). Catalysed by cholestanetriol 26-monooxygenase: si:ch211-113j14.1, 121522777, si:dkey-91i10.3.
21. 3alpha,7alpha-Dihydroxy-5beta-cholestanate <=> (25R)-3alpha,7alpha-Dihydroxy-5beta-cholestanoyl-CoA. Reaction R08738. No gene is listed for this step.
22. (25R)-3alpha,7alpha-Dihydroxy-5beta-cholestanoyl-CoA <=> (25S)-3alpha,7alpha-Dihydroxy-5beta-cholestanoyl-CoA (R08739, EC 5.1.99.4). Catalysed by alpha-methylacyl-CoA racemase: amacr.
23. (25S)-3alpha,7alpha-Dihydroxy-5beta-cholestanoyl-CoA <=> (24E)-3alpha,7alpha-Dihydroxy-5beta-cholest-24-enoyl-CoA. Reaction R08740. No gene is listed for this step.
24. (24E)-3alpha,7alpha-Dihydroxy-5beta-cholest-24-enoyl-CoA <=> (24R,25R)-3alpha,7alpha,24-Trihydroxy-5beta-cholestanoyl-CoA. (24E)-3alpha,7alpha-Dihydroxy-5beta-cholest-24-enoyl-CoA + H2O <=> (24R,25R)-3alpha,7alpha,24-Trihydroxy-5beta-cholestanoyl-CoA (R04809, EC 4.2.1.107). Catalysed by (3R)-3-hydroxyacyl-CoA dehydrogenase / 3a,7a,12a-trihydroxy-5b-cholest-24-enoyl-CoA hydratase / enoyl-CoA hydratase 2: hsd17b4.
25. (24R,25R)-3alpha,7alpha,24-Trihydroxy-5beta-cholestanoyl-CoA <=> 3alpha,7alpha-Dihydroxy-5beta-24-oxocholestanoyl-CoA. (24R,25R)-3alpha,7alpha,24-Trihydroxy-5beta-cholestanoyl-CoA + NAD+ <=> 3alpha,7alpha-Dihydroxy-5beta-24-oxocholestanoyl-CoA + NADH + H+ (R04810, EC 1.1.1.-). Catalysed by (3R)-3-hydroxyacyl-CoA dehydrogenase / 3a,7a,12a-trihydroxy-5b-cholest-24-enoyl-CoA hydratase / enoyl-CoA hydratase 2: hsd17b4.
26. 3alpha,7alpha-Dihydroxy-5beta-24-oxocholestanoyl-CoA <=> Chenodeoxycholoyl-CoA. Propanoyl-CoA + Chenodeoxycholoyl-CoA <=> CoA + 3alpha,7alpha-Dihydroxy-5beta-24-oxocholestanoyl-CoA (R04811, EC 2.3.1.176). Catalysed by sterol carrier protein 2: scp2a.
27. Chenodeoxycholoyl-CoA <=> Chenodeoxycholate. Chenodeoxycholate + CoA <=> Chenodeoxycholoyl-CoA + H2O (R03974, EC 3.1.2.27). Catalysed by bile acid-CoA:amino acid N-acyltransferase: 121506802; acyl-CoA thioesterase 8: acot8.

[Reaction sequence 88 (genes listed for only part of it)]
1. trans,trans-Farnesyl diphosphate <=> Presqualene diphosphate. 2 trans,trans-Farnesyl diphosphate <=> Diphosphate + Presqualene diphosphate (R00702, EC 2.5.1.21). Catalysed by farnesyl-diphosphate farnesyltransferase: fdft1 (121520924).
2. Presqualene diphosphate <=> Squalene. Presqualene diphosphate + NADPH + H+ <=> Diphosphate + Squalene + NADP+ (R02872, EC 2.5.1.21). Catalysed by farnesyl-diphosphate farnesyltransferase: fdft1.
3. Squalene <=> (S)-2,3-Epoxysqualene. Squalene + Oxygen + [Reduced NADPH---hemoprotein reductase] <=> (S)-2,3-Epoxysqualene + [Oxidized NADPH---hemoprotein reductase] + H2O (R02874, EC 1.14.14.17). Catalysed by squalene monooxygenase: sqlea (121514036).
4. (S)-2,3-Epoxysqualene <=> Lanosterol (R03199, EC 5.4.99.7). Catalysed by lanosterol synthase: lss (121522678).
5. Lanosterol <=> 4,4-Dimethyl-5alpha-cholesta-8,14,24-trien-3beta-ol. Lanosterol + 3 [Reduced NADPH---hemoprotein reductase] + 3 Oxygen <=> 4,4-Dimethyl-5alpha-cholesta-8,14,24-trien-3beta-ol + Formate + 3 [Oxidized NADPH---hemoprotein reductase] + 4 H2O (R05640, EC 1.14.14.154). Catalysed by sterol 14alpha-demethylase: cyp51a1 (121523306).
6. 4,4-Dimethyl-5alpha-cholesta-8,14,24-trien-3beta-ol <=> 14-Demethyllanosterol. 14-Demethyllanosterol + NADP+ <=> 4,4-Dimethyl-5alpha-cholesta-8,14,24-trien-3beta-ol + NADPH + H+ (R05639, EC 1.3.1.70). Catalysed by Delta14-sterol reductase: tm7sf2 (121518932); Delta14-sterol reductase (lamin-B receptor): lbr (121521616).
7. 14-Demethyllanosterol <=> 4alpha-Methylzymosterol-4-carboxylate. 14-Demethyllanosterol + 6 Ferrocytochrome b5 + 3 Oxygen + 6 H+ <=> 4alpha-Methylzymosterol-4-carboxylate + 6 Ferricytochrome b5 + 4 H2O (R07509, EC 1.14.18.9). Catalysed by methylsterol monooxygenase: msmo1 (121508577).
8. 4alpha-Methylzymosterol-4-carboxylate <=> 3-Keto-4-methylzymosterol. 4alpha-Methylzymosterol-4-carboxylate + NADP+ <=> 3-Keto-4-methylzymosterol + NADPH + H+ + CO2 (R07494, EC 1.1.1.170). Catalysed by sterol-4alpha-carboxylate 3-dehydrogenase (decarboxylating): nsdhl (121515971).
9. 3-Keto-4-methylzymosterol <=> 4alpha-Methylzymosterol. 3-Keto-4-methylzymosterol + NADPH + H+ <=> 4alpha-Methylzymosterol + NADP+ (R07495, EC 1.1.1.270). Catalysed by 17beta-estradiol 17-dehydrogenase / 3beta-hydroxysteroid 3-dehydrogenase: hsd17b7 (121511992), 121520534.
10. 4alpha-Methylzymosterol <=> 4alpha-Carboxy-5alpha-cholesta-8,24-dien-3beta-ol. 4alpha-Methylzymosterol + 6 Ferrocytochrome b5 + 3 Oxygen + 6 H+ <=> 4alpha-Carboxy-5alpha-cholesta-8,24-dien-3beta-ol + 6 Ferricytochrome b5 + 4 H2O (R12403, EC 1.14.18.9). Catalysed by methylsterol monooxygenase: msmo1.
11. 4alpha-Carboxy-5alpha-cholesta-8,24-dien-3beta-ol <=> Zymosterone. 4alpha-Carboxy-5alpha-cholesta-8,24-dien-3beta-ol + NADP+ <=> Zymosterone + NADPH + H+ + CO2 (R12404, EC 1.1.1.170). Catalysed by sterol-4alpha-carboxylate 3-dehydrogenase (decarboxylating): nsdhl.
12. Zymosterone <=> Zymosterol. Zymosterone + NADPH + H+ <=> Zymosterol + NADP+ (R12405, EC 1.1.1.270). Catalysed by 17beta-estradiol 17-dehydrogenase / 3beta-hydroxysteroid 3-dehydrogenase: hsd17b7, 121520534.
13. Zymosterol <=> 5alpha-Cholest-8-en-3beta-ol. Reaction R07498. No gene is listed for this step.
14. 5alpha-Cholest-8-en-3beta-ol <=> Lathosterol. Lathosterol <=> 5alpha-Cholest-8-en-3beta-ol (R03353, EC 5.3.3.5). Catalysed by cholestenol Delta-isomerase: 121518097.
15. Lathosterol <=> 7-Dehydrocholesterol. Lathosterol + 2 Ferrocytochrome b5 + Oxygen + 2 H+ <=> 7-Dehydrocholesterol + 2 Ferricytochrome b5 + 2 H2O (R07215, EC 1.14.19.20). Catalysed by Delta7-sterol 5-desaturase: 121514677, 121518327.
16. 7-Dehydrocholesterol <=> Cholesterol. Cholesterol + NAD+ <=> 7-Dehydrocholesterol + NADH + H+ (R01451, EC 1.3.1.21). Catalysed by 7-dehydrocholesterol reductase: dhcr7 (121512639). Alternatively: Cholesterol + NADP+ <=> 7-Dehydrocholesterol + NADPH + H+ (R01456, EC 1.3.1.21). Catalysed by 7-dehydrocholesterol reductase: dhcr7.

[Reaction sequence 89 (genes listed for only part of it)]
1. Dolichyl phosphate D-mannose + [Protein]-L-serine <=> (Man)1 (Ser/Thr)1. Dolichyl phosphate D-mannose + [Protein]-L-serine <=> Dolichyl phosphate + G13027 (R07620, EC 2.4.1.109). Catalysed by dolichyl-phosphate-mannose-protein mannosyltransferase: pomt1 (121510530), pomt2 (121525834).
2. (Man)1 (Ser/Thr)1 <=> (GlcNAc)1 (Man)1 (Ser/Thr)1. UDP-N-acetyl-D-glucosamine + G13027 <=> UDP + G13087 (R11407, EC 2.4.1.312). Catalysed by protein O-mannose beta-1,4-N-acetylglucosaminyltransferase: pomgnt2 (121513885).
3. (GlcNAc)1 (Man)1 (Ser/Thr)1 <=> O-mannose core M3. G13087 + UDP-N-acetyl-D-galactosamine <=> O-mannose core M3 + UDP (R12292, EC 2.4.1.313). Catalysed by beta-1,3-N-acetylgalactosaminyltransferase 2: b3galnt2 (121510883).
4. O-mannose core M3 <=> Phospho-core M3. O-mannose core M3 + ATP <=> Phospho-core M3 + ADP (R12293, EC 2.7.1.183). Catalysed by glycoprotein-mannosyl O6-kinase: pomk (121525343).
5. New starting compound: CTP + D-Ribitol 5-phosphate <=> CDP-ribitol. CTP + D-Ribitol 5-phosphate <=> Diphosphate + CDP-ribitol (R02921, EC 2.7.7.40). Catalysed by D-ribitol-5-phosphate cytidylyltransferase: crppa (121513847).
6. CDP-ribitol + Phospho-core M3 <=> (GalNAc)1 (GlcNAc)1 (Man)1 (Rib-ol)1 (P)2 (Ser/Thr)1. Reaction R12294. No gene is listed for this step.
7. (GalNAc)1 (GlcNAc)1 (Man)1 (Rib-ol)1 (P)2 (Ser/Thr)1 <=> (GalNAc)1 (GlcNAc)1 (Man)1 (Rib-ol)2 (P)3 (Ser/Thr)1. G13093 + CDP-ribitol <=> G13094 + CMP (R12295, EC 2.7.8.-). Catalysed by fukutin-related protein: fkrp (121516512).
8. (GalNAc)1 (GlcNAc)1 (Man)1 (Rib-ol)2 (P)3 (Ser/Thr)1 <=> (GalNAc)1 (GlcNAc)1 (Man)1 (Rib-ol)2 (Xyl)1 (P)3 (Ser/Thr)1. UDP-D-xylose + G13094 <=> UDP + G13095 (R12244, EC 2.4.2.61). Catalysed by alpha-dystroglycan beta1,4-xylosyltransferase: rxylt1 (121514766).
9. (GalNAc)1 (GlcNAc)1 (Man)1 (Rib-ol)2 (Xyl)1 (P)3 (Ser/Thr)1 <=> (GalNAc)1 (GlcA)1 (GlcNAc)1 (Man)1 (Rib-ol)2 (Xyl)1 (P)3 (Ser/Thr)1. G13095 + UDP-D-glucuronate <=> G13096 + UDP (R12296, EC 2.4.1.-). Catalysed by beta-1,4-glucuronyltransferase 1: b4gat1 (121504260).
10. (GalNAc)1 (GlcA)1 (GlcNAc)1 (Man)1 (Rib-ol)2 (Xyl)1 (P)3 (Ser/Thr)1 <=> (GalNAc)1 (GlcA)1 (GlcNAc)1 (Man)1 (Rib-ol)2 (Xyl)2 (P)3 (Ser/Thr)1. G13096 + UDP-D-xylose <=> G13097 + UDP (R12297, EC 2.4.2.-). Catalysed by glycosyltransferase-like protein LARGE: large1 (121505456), large2 (121511729).
11. (GalNAc)1 (GlcA)1 (GlcNAc)1 (Man)1 (Rib-ol)2 (Xyl)2 (P)3 (Ser/Thr)1 <=> (GalNAc)1 (GlcA)2 (GlcNAc)1 (Man)1 (Rib-ol)2 (Xyl)2 (P)3 (Ser/Thr)1. G13097 + UDP-D-glucuronate <=> G13098 + UDP (R12298, EC 2.4.1.-). Catalysed by glycosyltransferase-like protein LARGE: large1, large2.

[Reaction sequence 90 (genes listed for only part of it)]
1. 5-Phospho-alpha-D-ribose 1-diphosphate + L-Glutamine <=> 5-Phosphoribosylamine. Reaction R01072. No gene is listed for this step.
2. 5-Phosphoribosylamine <=> 5'-Phosphoribosylglycinamide. ATP + 5-Phosphoribosylamine + Glycine <=> ADP + Orthophosphate + 5'-Phosphoribosylglycinamide (R04144, EC 6.3.4.13). Catalysed by phosphoribosylamine--glycine ligase / phosphoribosylglycinamide formyltransferase / phosphoribosylformylglycinamidine cyclo-ligase: gart (121506446).
3. 5'-Phosphoribosylglycinamide <=> 5'-Phosphoribosyl-N-formylglycinamide. 10-Formyltetrahydrofolate + 5'-Phosphoribosylglycinamide <=> Tetrahydrofolate + 5'-Phosphoribosyl-N-formylglycinamide (R04325, EC 2.1.2.2). Catalysed by phosphoribosylamine--glycine ligase / phosphoribosylglycinamide formyltransferase / phosphoribosylformylglycinamidine cyclo-ligase: gart.
4. 5'-Phosphoribosyl-N-formylglycinamide <=> 2-(Formamido)-N1-(5'-phosphoribosyl)acetamidine. ATP + 5'-Phosphoribosyl-N-formylglycinamide + L-Glutamine + H2O <=> ADP + Orthophosphate + 2-(Formamido)-N1-(5'-phosphoribosyl)acetamidine + L-Glutamate (R04463, EC 6.3.5.3). Catalysed by phosphoribosylformylglycinamidine synthase: pfas (121512774).
5. 2-(Formamido)-N1-(5'-phosphoribosyl)acetamidine <=> Aminoimidazole ribotide. ATP + 2-(Formamido)-N1-(5'-phosphoribosyl)acetamidine <=> ADP + Orthophosphate + Aminoimidazole ribotide (R04208, EC 6.3.3.1). Catalysed by phosphoribosylamine--glycine ligase / phosphoribosylglycinamide formyltransferase / phosphoribosylformylglycinamidine cyclo-ligase: gart.
6. Aminoimidazole ribotide <=> 5-Carboxyamino-1-(5-phospho-D-ribosyl)imidazole. Reaction R07404. No gene is listed for this step.
7. 5-Carboxyamino-1-(5-phospho-D-ribosyl)imidazole <=> 1-(5-Phospho-D-ribosyl)-5-amino-4-imidazolecarboxylate. Reaction R07405. No gene is listed for this step.
  Alternative to steps 6-7: Aminoimidazole ribotide <=> 1-(5-Phospho-D-ribosyl)-5-amino-4-imidazolecarboxylate. 1-(5-Phospho-D-ribosyl)-5-amino-4-imidazolecarboxylate <=> Aminoimidazole ribotide + CO2 (R04209, EC 4.1.1.21). Catalysed by phosphoribosylaminoimidazole carboxylase / phosphoribosylaminoimidazole-succinocarboxamide synthase: paics (121511738).
8. 1-(5-Phospho-D-ribosyl)-5-amino-4-imidazolecarboxylate <=> 1-(5'-Phosphoribosyl)-5-amino-4-(N-succinocarboxamide)-imidazole. ATP + 1-(5-Phospho-D-ribosyl)-5-amino-4-imidazolecarboxylate + L-Aspartate <=> ADP + Orthophosphate + 1-(5'-Phosphoribosyl)-5-amino-4-(N-succinocarboxamide)-imidazole (R04591, EC 6.3.2.6). Catalysed by phosphoribosylaminoimidazole carboxylase / phosphoribosylaminoimidazole-succinocarboxamide synthase: paics.
9. 1-(5'-Phosphoribosyl)-5-amino-4-(N-succinocarboxamide)-imidazole <=> 1-(5'-Phosphoribosyl)-5-amino-4-imidazolecarboxamide. 1-(5'-Phosphoribosyl)-5-amino-4-(N-succinocarboxamide)-imidazole <=> Fumarate + 1-(5'-Phosphoribosyl)-5-amino-4-imidazolecarboxamide (R04559, EC 4.3.2.2). Catalysed by adenylosuccinate lyase: adsl.
10. 1-(5'-Phosphoribosyl)-5-amino-4-imidazolecarboxamide <=> 1-(5'-Phosphoribosyl)-5-formamido-4-imidazolecarboxamide. 10-Formyltetrahydrofolate + 1-(5'-Phosphoribosyl)-5-amino-4-imidazolecarboxamide <=> Tetrahydrofolate + 1-(5'-Phosphoribosyl)-5-formamido-4-imidazolecarboxamide (R04560, EC 2.1.2.3). Catalysed by phosphoribosylaminoimidazolecarboxamide formyltransferase / IMP cyclohydrolase: atic (121508877).
11. 1-(5'-Phosphoribosyl)-5-formamido-4-imidazolecarboxamide <=> IMP. IMP + H2O <=> 1-(5'-Phosphoribosyl)-5-formamido-4-imidazolecarboxamide (R01127, EC 3.5.4.10). Catalysed by phosphoribosylaminoimidazolecarboxamide formyltransferase / IMP cyclohydrolase: atic.

[Reaction sequence 91]
1. 1-Phosphatidyl-D-myo-inositol <=> (GlcNAc)1 (Ino-P)1. UDP-N-acetyl-D-glucosamine + 1-Phosphatidyl-D-myo-inositol <=> UDP + G00143 (R05916, EC 2.4.1.198). Catalysed by phosphatidylinositol N-acetylglucosaminyltransferase subunit A: piga (121522280); phosphatidylinositol N-acetylglucosaminyltransferase subunit H: pigh (121521041); phosphatidylinositol N-acetylglucosaminyltransferase subunit C: pigc (121512819); phosphatidylinositol N-acetylglucosaminyltransferase subunit Q: pigq (121503880); phosphatidylinositol N-acetylglucosaminyltransferase subunit P: pigp (121528442); dolichol phosphate-mannose biosynthesis regulatory protein: dpm2 (121524753).
2. (GlcNAc)1 (Ino-P)1 <=> (GlcN)1 (Ino-P)1. G00143 + H2O <=> G00144 + Acetate (R05917, EC 3.5.1.89). Catalysed by N-acetylglucosaminylphosphatidylinositol deacetylase: pigl (121518689).
3. (GlcN)1 (Ino-P)1 <=> (GlcN)1 (Ino(acyl)-P)1. G00144 + Palmitoyl-CoA <=> G00145 + CoA (R05918, EC 2.3.-.-). Catalysed by glucosaminylphosphatidylinositol acyltransferase: pigw (121518986).
4. (GlcN)1 (Ino(acyl)-P)1 <=> (GlcN)1 (Ino(acyl)-P)1 (Man)1. Dolichyl phosphate D-mannose + G00145 <=> Dolichyl phosphate + G00146 (R05919, EC 2.4.1.-). Catalysed by GPI mannosyltransferase 1 subunit M: pigm (121527061); GPI mannosyltransferase 1 subunit X: pigx (121511963).
5. (GlcN)1 (Ino(acyl)-P)1 (Man)1 <=> (GlcN)1 (Ino(acyl)-P)1 (Man)2. G00146 + Dolichyl phosphate D-mannose <=> G13128 + Dolichyl phosphate (R12350, EC 2.4.1.-). Catalysed by GPI mannosyltransferase 2: pigv (121513159).
6. (GlcN)1 (Ino(acyl)-P)1 (Man)2 <=> (GlcN)1 (Ino(acyl)-P)1 (Man)2 (EtN)1 (P)1. G13128 + Phosphatidylethanolamine <=> G00148 + 1,2-Diacyl-sn-glycerol (R12351, EC 2.7.-.-). Catalysed by GPI ethanolamine phosphate transferase 1: pign (121527020).
7. (GlcN)1 (Ino(acyl)-P)1 (Man)2 (EtN)1 (P)1 <=> (GlcN)1 (Ino(acyl)-P)1 (Man)3 (EtN)1 (P)1. Dolichyl phosphate D-mannose + G00148 <=> Dolichyl phosphate + G00149 (R05922, EC 2.4.1.-). Catalysed by GPI mannosyltransferase 3: pigb (121509005).
8. (GlcN)1 (Ino(acyl)-P)1 (Man)3 (EtN)1 (P)1 <=> (GlcN)1 (Ino(acyl)-P)1 (Man)3 (EtN)2 (P)2. Phosphatidylethanolamine + G00149 <=> 1,2-Diacyl-sn-glycerol + G13044 (R08107, EC 2.7.-.-). Catalysed by GPI ethanolamine phosphate transferase 2/3 subunit F: pigf (121528520); GPI ethanolamine phosphate transferase 3 subunit O: pigo (121525645).
9. (GlcN)1 (Ino(acyl)-P)1 (Man)3 (EtN)2 (P)2 <=> (GlcN)1 (Ino(acyl)-P)1 (Man)3 (EtN)3 (P)3. Phosphatidylethanolamine + G13044 <=> 1,2-Diacyl-sn-glycerol + G13152 (R12702, EC 2.7.-.-). Catalysed by GPI ethanolamine phosphate transferase 2/3 subunit F: pigf; ethanolamine phosphate transferase 2 subunit G: pigg (121516513).

[Reaction sequence 92 (genes listed for only part of it)]
1. D-Ribulose 1,5-bisphosphate <=> 2-Phosphoglycolate + 3-Phospho-D-glycerate. Reaction R03140. No gene is listed for this step.
2. 2-Phosphoglycolate <=> Glycolate. 2-Phosphoglycolate + H2O <=> Glycolate + Orthophosphate (R01334, EC 3.1.3.18). Catalysed by phosphoglycolate phosphatase: pgp (121528554).
3. Glycolate + Oxygen <=> Glyoxylate + Hydrogen peroxide (R00475, EC 1.1.3.15). Catalysed by (S)-2-hydroxy-acid oxidase: hao1 (121503444), hao2 (121522205).
4. Hydrogen peroxide => Oxygen. 2 Hydrogen peroxide <=> Oxygen + 2 H2O (R00009, EC 1.11.1.6). Catalysed by catalase: cat (121515105).
5. From the product of step 3: Glyoxylate + L-Glutamate <=> 2-Oxoglutarate + Glycine. Glycine + 2-Oxoglutarate <=> Glyoxylate + L-Glutamate (R00372, EC 2.6.1.44). Catalysed by alanine-glyoxylate transaminase / (R)-3-amino-2-methylpropionate-pyruvate transaminase: 121524781, 121525364; alanine-glyoxylate transaminase / serine-glyoxylate transaminase / serine-pyruvate transaminase: agxta (121511824), agxtb (121520661).
  Alternative to step 5: Glyoxylate <=> Glycine. L-Alanine + Glyoxylate <=> Pyruvate + Glycine (R00369, EC 2.6.1.44). Catalysed by alanine-glyoxylate transaminase / (R)-3-amino-2-methylpropionate-pyruvate transaminase: 121524781, 121525364; alanine-glyoxylate transaminase / serine-glyoxylate transaminase / serine-pyruvate transaminase: agxta, agxtb.
6. Glycine <=> L-Serine. Reaction R00945 (shmt1, shmt2), as in step 1 of reaction sequence 34.
7. L-Serine + Glyoxylate <=> Hydroxypyruvate + Glycine (R00588, EC 2.6.1.45). Catalysed by alanine-glyoxylate transaminase / serine-glyoxylate transaminase / serine-pyruvate transaminase: agxta, agxtb.
8. Hydroxypyruvate <=> D-Glycerate. D-Glycerate + NAD+ <=> Hydroxypyruvate + NADH + H+ (R01388, EC 1.1.1.81). Catalysed by glyoxylate/hydroxypyruvate reductase: grhprb (121508636), grhpra (121516399). Alternatively: D-Glycerate + NADP+ <=> Hydroxypyruvate + NADPH + H+ (R01392, EC 1.1.1.79, 1.1.1.81). Catalysed by glyoxylate/hydroxypyruvate reductase: grhprb, grhpra.
9. D-Glycerate <=> 3-Phospho-D-glycerate. Reaction R01514. No gene is listed for this step.
10. From the product of step 7: Glycine <=> Ammonia. Reaction R01221 (gldc, dldh, amt, gcshb, 121515354), as in step 4 of reaction sequence 50.

[Reaction sequence 93]
1. GTP <=> Formamidopyrimidine nucleoside triphosphate. Reaction R00428 (gch1, gch2), as in step 1 of reaction sequence 26.
2. Formamidopyrimidine nucleoside triphosphate <=> 2,5-Diaminopyrimidine nucleoside triphosphate. Reaction R05046 (gch1, gch2), as in step 2 of reaction sequence 26.
3. 2,5-Diaminopyrimidine nucleoside triphosphate <=> 2,5-Diamino-6-(5'-triphosphoryl-3',4'-trihydroxy-2'-oxopentyl)-amino-4-oxopyrimidine. Reaction R05048 (gch1, gch2), as in step 3 of reaction sequence 26.

Name of this pathway: Metabolic pathways - Cheilinus undulatus (humphead wrasse)
KEGG pathway cud01100
